Cardiolipin Biosynthesis CL(18:0/18:2(9Z,12Z)/20:2(11Z,14Z)/20:3(11Z,14Z,17Z)) (SMP0650149)

Organism: Rattus norvegicus
Category: Metabolite Pathway / Metabolic

Summary:
Cardiolipin (CL) is an important component of the inner mitochondrial membrane where it constitutes about 20% of the total lipid composition. It is essential for the optimal function of numerous enzymes that are involved in mitochondrial energy metabolism (Wikipedia). Cardiolipin biosynthesis occurs mainly in the mitochondria, but there also exists an alternative synthesis route for CDP-diacylglycerol that takes place in the endoplasmic reticulum. This second route may supplement this pathway. All membrane-localized enzymes are coloured dark green in the image. First, dihydroxyacetone phosphate (or glycerone phosphate) from glycolysis is used by the cytosolic enzyme glycerol-3-phosphate dehydrogenase [NAD(+)] to synthesize sn-glycerol 3-phosphate. Second, the mitochondrial outer membrane enzyme glycerol-3-phosphate acyltransferase esterifies an acyl-group to the sn-1 position of sn-glycerol 3-phosphate to form 1-acyl-sn-glycerol 3-phosphate (lysophosphatidic acid or LPA). Third, the enzyme 1-acyl-sn-glycerol-3-phosphate acyltransferase converts LPA into phosphatidic acid (PA or 1,2-diacyl-sn-glycerol 3-phosphate) by esterifying an acyl-group to the sn-2 position of the glycerol backbone. PA is then transferred to the inner mitochondrial membrane to continue cardiolipin synthesis. Fourth, magnesium-dependent phosphatidate cytidylyltransferase catalyzes the conversion of PA into CDP-diacylglycerol. Fifth, CDP-diacylglycerol--glycerol-3-phosphate 3-phosphatidyltransferase synthesizes phosphatidylglycerophosphate (PGP). Sixth, phosphatidylglycerophosphatase and protein-tyrosine phosphatase dephosphorylates PGP to form phosphatidylglycerol (PG). Last, cardiolipin synthase catalyzes the synthesis of cardiolipin by transferring a phosphatidyl group from a second CDP-diacylglycerol to PG. It requires a divalent metal cation cofactor.